One subsystem of GCF_017165195.1 (allons42/eBiota), a genome-scale metabolic model of an organism or community that the file does not name: 20 reactions and 25 genes.
The model file names no subsystems; reactions are grouped by the subsystem or pathway that their identifiers have in BiGG, VMH, KEGG or MetaCyc, so a group may be only a fragment of its pathway.

- Ethanol + NADP+ <=> Acetaldehyde + H+ + NADPH in the cytosol. Alcohol dehydrogenase (ethanol, NADP) (EC 1.1.1.1, 1.1.1.184, 1.1.1.2), encoded by WP_006398890.1 or WP_006417238.1.
- D-Glycerate 2-phosphate <=> H2O + Phosphoenolpyruvate in the cytosol. Enolase (EC 4.2.1.11), encoded by WP_006401935.1.
- ADP + H+ + Phosphoenolpyruvate => ATP + Pyruvate in the cytosol. Pyruvate kinase (EC 2.7.1.40), encoded by WP_006406491.1 or WP_006415542.1.
- CoA + NAD+ + Pyruvate => Acetyl-CoA + CO2 + NADH in the cytosol. Pyruvate dehydrogenase (EC 2.3.1.12), encoded by WP_006401967.1 or WP_006415685.1 or (WP_006401964.1 and WP_206382339.1) or (WP_006401967.1 and WP_012213466.1) or (WP_006401964.1 and WP_006401967.1 and WP_206382339.1).
- ATP + H2O + Pyruvate => AMP + 2 H+ + Phosphoenolpyruvate + Phosphate in the cytosol. Phosphoenolpyruvate synthase (EC 2.7.9.2), encoded by WP_206380516.1.
- D-Fructose 1,6-bisphosphate <=> Dihydroxyacetone phosphate + Glyceraldehyde 3-phosphate in the cytosol. Fructose-bisphosphate aldolase (EC 4.1.2.13), encoded by WP_006398409.1.
- Dihydroxyacetone phosphate <=> Glyceraldehyde 3-phosphate in the cytosol. Triose-phosphate isomerase (EC 5.3.1.1), encoded by WP_006398796.1.
- Glyceraldehyde 3-phosphate + NAD+ + Phosphate <=> 3-Phospho-D-glyceroyl phosphate + H+ + NADH in the cytosol. Glyceraldehyde-3-phosphate dehydrogenase (EC 1.2.1.59), encoded by WP_006407578.1.
- 3-Phospho-D-glycerate + ATP <=> 3-Phospho-D-glyceroyl phosphate + ADP in the cytosol. Phosphoglycerate kinase (EC 2.7.2.3), encoded by WP_006398796.1 or WP_006406492.1.
- D-Fructose 1,6-bisphosphate + H2O => D-Fructose 6-phosphate + Phosphate in the cytosol. Fructose-bisphosphatase (EC 3.1.3.11), encoded by WP_006400763.1.
- Beta D glucose 6 phosphate <=> D-Fructose 6-phosphate in the cytosol. Glucose 6 phosphate isomerase (EC 5.3.1.9), encoded by WP_012213192.1.
- D-Glucose 6-phosphate <=> D-Fructose 6-phosphate in the cytosol. Glucose-6-phosphate isomerase (EC 5.3.1.9), encoded by WP_012213192.1.
- ATP + D-Glucose => ADP + D-Glucose 6-phosphate + H+ in the cytosol. Hexokinase (D-glucose:ATP) (EC 2.7.1.2), encoded by WP_105761560.1 or WP_155824207.1.
- GTP + Oxaloacetate => CO2 + GDP + Phosphoenolpyruvate in the cytosol. PEPCK re (EC 4.1.1.32), encoded by WP_006403485.1.
- D-Glycerate 2-phosphate <=> 3-Phospho-D-glycerate in the cytosol. Phosphoglycerate mutase (EC 5.4.2.12), encoded by WP_006398185.1 or WP_206381430.1.
- Glycogen => Branching glycogen in the cytosol. 1,4-alpha-glucan branching enzyme (glycogen -> bglycogen) (EC 2.4.1.18), encoded by WP_060111261.1.
- Branching glycogen => Glycogen in the cytosol. Glycogen debranching enzyme (bglycogen -> glycogen) (EC 2.4.1.18), encoded by WP_006398956.1.
- Glycogen + Phosphate => D-Glucose 1-phosphate in the cytosol. Glycogen phosphorylase, no gene assigned.
- ATP + D-Glucose 1-phosphate + H+ => ADPglucose + Diphosphate in the cytosol. Glucose-1-phosphate adenylyltransferase (EC 2.7.7.27), encoded by WP_006402116.1.
- ADPglucose => ADP + Glycogen + H+ in the cytosol. Glycogen synthase (ADPGlc) (EC 2.4.1.21), no gene assigned.

Genes: WP_006398890.1, WP_006417238.1, WP_006401935.1, WP_006398409.1, WP_006400763.1, WP_012213192.1, WP_006407578.1, WP_060111261.1, WP_006398956.1, WP_006402116.1, WP_105761560.1, WP_155824207.1, WP_006401967.1, WP_006415685.1, WP_006401964.1, WP_206382339.1, WP_012213466.1, WP_006403485.1, WP_006398796.1, WP_006406492.1, WP_006398185.1, WP_206381430.1, WP_206380516.1, WP_006406491.1, WP_006415542.1

Subsystem: Glycolysis / Gluconeogenesis